NAD Biosynthesis in an organism or community that the file does not name
Subsystem of Mergem of iYO844 translated to bigg (mergem v1.1.0) (felipeg210303/GEMcompare), a genome-scale metabolic model of an organism or community that the file does not name. It holds 4 reactions and 5 genes.
The model file names no subsystems; reactions are grouped by the subsystem or pathway that their identifiers have in BiGG, VMH, KEGG or MetaCyc, so a group may be only a fragment of its pathway.

1. nicotinamidase, EC 3.5.1.19
   h2o + ncam -> nac + nh4  (cytoplasm)
   Genes: BG13965

2. nicotinate-nucleotide diphosphorylase (carboxylating), EC 2.4.2.19
   2 h + prpp + quln -> co2 + nicrnt + ppi  (cytoplasm)
   Genes: BG10868

3. NAD synthase (nh4), EC 6.3.1.5, 6.3.5.1
   atp + dnad + nh4 -> amp + h + nad + ppi  (cytoplasm)
   Genes: BG10694

4. purine-nucleoside phosphorylase (Adenosine), EC 2.4.2.1
   adn + pi <-> ade + r1p  (cytoplasm)
   Genes: BG11330 or BG12581